One subsystem of Path2Models BMID000000140235, a genome-scale metabolic model of Bdellovibrio bacteriovorus (strain ATCC 15356 / DSM 50701 / NCIB 9529 / HD100): 9 reactions and 5 genes.
The model assigns no subsystems; reactions are grouped by the KEGG pathway of their KEGG reaction, so a group may be only a fragment of its pathway. Arrows are two-way because the pipeline did not curate directions.

- H(+) + alpha-D-glucose 6-phosphate(2-) + ADP <-> ATP + alpha-D-glucose in the intracellular. ATP:alpha-D-glucose 6-phosphotransferase (EC 2.7.1.1, 2.7.1.2), encoded by BD_RS05570 [Bd1223]. KEGG R01786.
- H2O + alpha-D-glucose 6-phosphate(2-) <-> phosphate + alpha-D-glucose in the intracellular. alpha-D-Glucose 6-phosphate phosphohydrolase (EC 3.1.3.9), encoded by BD_RS05570 [Bd1223]. KEGG R01788.
- H(+) + diphosphate(3-) + UDP-D-glucose(2-) <-> H(+) + UTP (3-) + alpha-D-glucose 1-phosphate(2-) in the intracellular. UTP:alpha-D-glucose-1-phosphate uridylyltransferase (EC 2.7.7.9), encoded by galU [Bd3773]. KEGG R00289.
- 2 H(+) + D-tagatose 1,6-bisphosphate + UDP <-> UTP (3-) + D-tagatofuranose 6-phosphate(2-) in the intracellular. UTP:D-Tagatose 6-phosphate 1-phosphotransferase (EC 2.7.1.11), encoded by pfkA [Bd3384]. KEGG R03238.
- H(+) + D-tagatose 1,6-bisphosphate + ADP <-> ATP + D-tagatofuranose 6-phosphate(2-) in the intracellular. ATP:D-tagatose-6-phosphate 1-phosphotransferase (EC 2.7.1.11, 2.7.1.144, 2.7.1.145, 2.7.1.56), encoded by pfkA [Bd3384]. KEGG R03236.
- 2 H(+) + D-tagatose 1,6-bisphosphate + CDP <-> CTP(3-) + D-tagatofuranose 6-phosphate(2-) in the intracellular. CTP:D-Tagatose 6-phosphate 1-phosphotransferase (EC 2.7.1.11), encoded by pfkA [Bd3384]. KEGG R03237.
- 2 H(+) + D-tagatose 1,6-bisphosphate + IDP <-> ITP(3-) + D-tagatofuranose 6-phosphate(2-) in the intracellular. ITP:D-Tagatose 6-phosphate 1-phosphotransferase (EC 2.7.1.11), encoded by pfkA [Bd3384]. KEGG R03239.
- sucrose + H2O <-> beta-D-fructofuranose + D-glucopyranose in the intracellular. sucrose glucohydrolase (EC 3.2.1.10, 3.2.1.20, 3.2.1.26, 3.2.1.48), encoded by BD_RS10420 [Bd2279]. KEGG R00801, R06087.
- UDP-D-glucose(2-) <-> UDP-alpha-D-galactose in the intracellular. UDP-glucose 4-epimerase (EC 5.1.3.2), encoded by BD_RS07730 [Bd1697]. KEGG R00291.

Genes: BD_RS05570, galU, pfkA, BD_RS10420, BD_RS07730

Subsystem: Galactose metabolism